Biosynthesis of siderophore group nonribosomal peptides in Lactococcus lactis subsp. cremoris UC509.9
Subsystem of Path2Models BMID000000142277, a genome-scale metabolic model of Lactococcus lactis subsp. cremoris UC509.9. It holds 1 reaction and 1 gene.
The model assigns no subsystems; reactions are grouped by the KEGG pathway of their KEGG reaction, so a group may be only a fragment of its pathway. Arrows are two-way because the pipeline did not curate directions.

reaction | equation | compartment | EC | gene rule | PMID
MNXR3070_i: chorismate hydroxymutase | chorismate(2-) <-> isochorismate(2-) | intracellular | 5.4.4.2, 5.4.99.6 | uc509_0738 | -